Path2Models BMID000000140684: Pentose phosphate pathway
Organism: Acinetobacter baumannii (strain AB307-0294)
23 reactions and 35 genes.
The model assigns no subsystems; reactions are grouped by the KEGG pathway of their KEGG reaction, so a group may be only a fragment of its pathway. Arrows are two-way because the pipeline did not curate directions.

1. D-fructose-1,6-bisphosphate D-glyceraldehyde-3-phosphate-lyase (glycerone-phosphate-forming) (MNXR2184_i), EC 4.1.2.13
   D-fructofuranose 1,6-bisphosphate(4-) ⇌ D-glyceraldehyde 3-phosphate + glycerone phosphate  (intracellular)
   Genes: ABBFA_001931 or MetaCyc_GKC3_1936_MONOMER
   KEGG R01068, R01070

2. D-glyceraldehyde 3-phosphate:NADP+ oxidoreductase (MNXR6972_i), EC 1.2.1.9
   H2O + NADP(+) + D-glyceraldehyde 3-phosphate ⇌ 2 H(+) + 3-phospho-D-glycerate + NADPH  (intracellular)
   Genes: ABBFA_003046 or MetaCyc_GKC3_951_MONOMER or MetaCyc_GKC3_3053_MONOMER
   KEGG R01058

3. 2-dehydro-3-deoxy-D-gluconate-6-phosphate D-glyceraldehyde-3-phosphate-lyase (MNXR1488_i), EC 4.1.2.-, 4.1.2.14
   pyruvate + D-glyceraldehyde 3-phosphate ⇌ 2-dehydro-3-deoxy-6-phosphonato-D-gluconate(3-)  (intracellular)
   Genes: ABBFA_003049
   KEGG R05605

4. 6-Phospho-D-gluconate hydro-lyase(2-dehydro-3-deoxy-6-phospho-D-gluconate-forming) (MNXR1874_i), EC 4.2.1.12
   H2O + 2-dehydro-3-deoxy-6-phosphonato-D-gluconate(3-) ⇌ 6-phosphonatooxy-D-gluconate  (intracellular)
   Genes: ABBFA_003050 or MetaCyc_GKC3_3057_MONOMER
   KEGG R02036

5. ATP:D-Gluconate 6-phosphotransferase (MNXR2794_i), EC 2.7.1.12
   H(+) + 6-phosphonatooxy-D-gluconate + ADP ⇌ ATP + D-gluconate  (intracellular)
   Genes: ABBFA_003047 or MetaCyc_GKC3_3054_MONOMER
   KEGG R01737

6. D-gluconate:NADP+ 2-oxidoreductase (MNXR6884_i), EC 1.1.1.215
   H(+) + 2-dehydro-D-gluconate + NADPH ⇌ D-gluconate + NADP(+)  (intracellular)
   Genes: ABBFA_001192 or MetaCyc_GKC3_1197_MONOMER
   KEGG R01739

7. D-Gluconate:(acceptor) 2-oxidoreductase (MNXR59281_i), EC 1.1.99.3
   H(+) + D-gluconate + FAD ⇌ H(+) + FADH2 + 2-dehydro-D-gluconate  (intracellular)
   Genes: ABBFA_001192
   KEGG R01741

8. D-Glucono-1,5-lactone lactonohydrolase (MNXR5689_i), EC 3.1.1.17
   H2O + D-glucono-1,5-lactone ⇌ H(+) + D-gluconate  (intracellular)
   KEGG R01519

9. Sedoheptulose-7-phosphate:D-glyceraldehyde-3-phosphate glycolaldehyde transferase (MNXR56324_i), EC 2.2.1.1
   sedoheptulose 7-phosphate(2-) + D-glyceraldehyde 3-phosphate ⇌ D-xylulose 5-phosphate(2-) + D-ribose 5-phosphate  (intracellular)
   Genes: ABBFA_001957 or ABBFA_002640 or ABBFA_002641 or MetaCyc_GKC3_1962_MONOMER or MetaCyc_GKC3_2645_MONOMER or MetaCyc_GKC3_2646_MONOMER
   KEGG R01641

10. ATP:D-ribose-5-phosphate diphosphotransferase (MNXR55861_i), EC 2.7.6.1
   H(+) + AMP + 5-phosphoribosyl diphosphate ⇌ ATP + D-ribose 5-phosphate  (intracellular)
   Genes: ABBFA_001674 or ABBFA_002783 or MetaCyc_GKC3_1679_MONOMER or MetaCyc_GKC3_2788_MONOMER
   KEGG R01049

11. D-ribose-5-phosphate aldose-ketose-isomerase (MNXR55894_i), EC 5.3.1.20, 5.3.1.6
   D-ribulose 5-phosphate(2-) ⇌ D-ribose 5-phosphate  (intracellular)
   Genes: ABBFA_001537 or MetaCyc_GKC3_1542_MONOMER
   KEGG R01056

12. D-Ribose 1,5-phosphomutase (MNXR55844_i), EC 5.4.2.2, 5.4.2.7
   alpha-D-ribose 1-phosphate(2-) ⇌ D-ribose 5-phosphate  (intracellular)
   Genes: ABBFA_002727
   KEGG R01057

13. D-Ribulose-5-phosphate 3-epimerase (MNXR4653_i), EC 5.1.3.1
   D-xylulose 5-phosphate(2-) ⇌ D-ribulose 5-phosphate(2-)  (intracellular)
   Genes: ABBFA_002913 or MetaCyc_GKC3_2918_MONOMER
   KEGG R01529

14. D-Fructose 6-phosphate:D-glyceraldehyde-3-phosphate glycolaldehyde transferase (MNXR35646_i), EC 2.2.1.1
   D-xylulose 5-phosphate(2-) + D-erythrose 4-phosphate(2-) ⇌ D-glyceraldehyde 3-phosphate + beta-D-fructofuranose 6-phosphate(2-)  (intracellular)
   Genes: ABBFA_001957 or ABBFA_002640 or ABBFA_002641 or MetaCyc_GKC3_1962_MONOMER or MetaCyc_GKC3_2645_MONOMER or MetaCyc_GKC3_2646_MONOMER
   KEGG R01067, R01830

15. sedoheptulose-7-phosphate:D-glyceraldehyde-3-phosphate glyceronetransferase (MNXR35645_i), EC 2.2.1.2
   D-erythrose 4-phosphate(2-) + beta-D-fructofuranose 6-phosphate(2-) ⇌ sedoheptulose 7-phosphate(2-) + D-glyceraldehyde 3-phosphate  (intracellular)
   Genes: ABBFA_001412 or MetaCyc_GKC3_1417_MONOMER
   KEGG R01827, R08575

16. D-Fructose-1,6-bisphosphate 1-phosphohydrolase (MNXR39683_i), EC 3.1.3.11
   H2O + D-fructofuranose 1,6-bisphosphate(4-) ⇌ beta-D-fructofuranose 6-phosphate(2-) + phosphate  (intracellular)
   Genes: ABBFA_000883 or MetaCyc_GKC3_889_MONOMER
   KEGG R00762, R04780

17. alpha-D-Glucose 6-phosphate ketol-isomerase (MNXR35757_i), EC 5.3.1.9
   beta-D-fructofuranose 6-phosphate(2-) ⇌ alpha-D-glucose 6-phosphate(2-)  (intracellular)
   Genes: ABBFA_003447 or MetaCyc_GKC3_3456_MONOMER
   KEGG R02740

18. alpha-D-Glucose 6-phosphate ketol-isomerase (MNXR6501_i), EC 5.1.3.15, 5.3.1.9
   alpha-D-glucose 6-phosphate(2-) ⇌ beta-D-glucose 6-phosphate(2-)  (intracellular)
   Genes: ABBFA_003447
   KEGG R02739

19. ATP:D-fructose-6-phosphate 1-phosphotransferase (MNXR39694_i), EC 2.7.1.11
   H(+) + D-fructofuranose 1,6-bisphosphate(4-) + ADP ⇌ ATP + beta-D-fructofuranose 6-phosphate(2-)  (intracellular)
   Genes: ABBFA_000883
   KEGG R00756, R04779

20. ADP:D-fructose-6-phosphate 1-phosphotransferase (MNXR39702_i), EC 2.7.1.146
   H(+) + AMP + D-fructofuranose 1,6-bisphosphate(4-) ⇌ ADP + beta-D-fructofuranose 6-phosphate(2-)  (intracellular)
   Genes: ABBFA_000883
   KEGG R05805, R09084

21. D-glucose:ubiquinone oxidoreductase (MNXR36337_i), EC 1.1.5.2
   D-glucono-1,5-lactone + Ubiquinol ⇌ D-glucopyranose + Ubiquinone  (intracellular)
   Genes: ABBFA_000614 or ABBFA_001498
   KEGG R06620

22. D-glucose:acceptor 1-oxidoreductase (MNXR56635_i), EC 1.1.99.10, 1.1.99.35
   AH2 + D-glucono-1,5-lactone ⇌ D-glucopyranose + an oxidized electron acceptor  (intracellular)
   Genes: ABBFA_000614 or ABBFA_001498
   KEGG R00305

23. ATP:(R)-glycerate 2-phosphotransferase (MNXR2757_i), EC 2.7.1.165, 2.7.1.31
   H(+) + 2-phospho-D-glycerate + ADP ⇌ D-glycerate + ATP  (intracellular)
   KEGG R08572